KBase model GCF_002215215.1: Lipopolysaccharide Biosynthesis / Recycling
Organism: Granulosicoccus antarcticus IMCC3135
10 reactions.
The model file names no subsystems; reactions are grouped by the subsystem or pathway that their identifiers have in BiGG, VMH, KEGG or MetaCyc, so a group may be only a fragment of its pathway.

- ATP + heptosyl-heptosyl-kdo2-lipidA → ADP + 4 H+ + phospho-heptosyl-heptosyl-kdo2-lipidA in the cytosol. LPS heptose kinase I (LPS core synthesis), no gene assigned.
- ADP-L-glycero-D-manno-heptose + phospho-heptosyl-heptosyl-kdo2-lipidA → ADP + heptosyl-phospho-heptosyl-heptosyl-kdo2-lipidA in the cytosol. heptosyltransferase III (LPS core synthesis), no gene assigned.
- ATP + heptosyl-phospho-heptosyl-heptosyl-kdo2-lipidA → ADP + H+ + phospho-heptosyl-phospho-heptosyl-heptosyl-kdo2-lipidA in the cytosol. LPS heptose kinase II (LPS core synthesis), no gene assigned.
- CMP-KDO + phospho-heptosyl-phospho-heptosyl-heptosyl-kdo2-lipidA → CMP + H+ + kdo-phospho-heptosyl-phospho-heptosyl-heptosyl-kdo2-lipidA in the cytosol. 3-deoxy-D-manno-octulosonic acid transferase III (LPS core biosynthesis), no gene assigned.
- 4 H+ + dTDP-rhamnose + kdo-phospho-heptosyl-phospho-heptosyl-heptosyl-kdo2-lipidA → dTDP + inner core oligosaccharide lipid A in the cytosol. rhamnosyltransferase I (LPS core biosynthesis), no gene assigned.
- UDP-glucose + inner core oligosaccharide lipid A → UDP + 4 H+ + glucosyl-inner core oligosaccharide lipid A in the cytosol. glucosyltransferase I (LPS core synthesis), no gene assigned.
- UDP-glucose + glucosyl-inner core oligosaccharide lipid A → UDP + galactosyl-glucosyl-inner core oligosaccharide lipid A in the cytosol. galactosyltransferase I (LPS core synthesis), no gene assigned.
- UDP-glucose + galactosyl-glucosyl-inner core oligosaccharide lipid A → UDP + glucosyl-galactosyl-glucosyl-inner core oligosaccharide lipid A in the cytosol. glucosyltransferase II (LPS core synthesis), no gene assigned.
- UDP-glucose + glucosyl-galactosyl-glucosyl-inner core oligosaccharide lipid A → UDP + glucosyl-glucosyl-galactosyl-glucosyl-inner core oligosaccharide lipid A in the cytosol. glucosyltransferase III (LPS core synthesis), no gene assigned.
- ADP-L-glycero-D-manno-heptose + glucosyl-glucosyl-galactosyl-glucosyl-inner core oligosaccharide lipid A → ADP + core oligosaccharide lipid A in the cytosol. heptosyltransferase IV (LPS core synthesis), no gene assigned.